Exchange and demand reactions in an organism or community that the file does not name
Subsystem of SRR9222407.asm1 (Gibbons-Lab/2021_microbiome_course_data), a genome-scale metabolic model of an organism or community that the file does not name. It holds 267 reactions.

Boundary reactions, cytosol, leaves the system: S-Adenosyl-4-methylthio-2-oxobutanoate; Lipoate (protein bound); Siroheme.
Boundary reactions, extracellular space, both ways: (S)-Propane-1,2-diol; 1,4-alpha-D-glucan; 2,5-diketo-D-gluconate; 2-Aminoethylphosphonate; 2-Dehydro-D-gluconate; N 2 methyl 3 5 dinitrophenyl 4 methyl 3 5 dinitroaniline; 2 methylpropanoic acid; 2-Phosphoglycolate; N N bis 3 5 dinitrotolyl amine; 3 AMP; 3 CMP; Guanosine 3 phosphate; 3-Methylbutanoic acid; 3 methylbutanoic acid; 3 UMP; 4-Aminobutanoate; 4-Amino-5-hydroxymethyl-2-methylpyrimidine; 4-Hydroxy-benzyl alcohol; Trans 4 Hydroxy L proline; 4 Oxopentanoate; 5-Dehydro-D-gluconate; 5'-deoxyribose; 5-Methylthio-D-ribose; L-alanine-L-glutamate; Alpha L Arabinan; L-Cysteate; 3 Hydroxy 4Z decenic acid; 3 hydroxyheptanoic acid; 3 Hydroxy 7 phenylheptanoic acid; 3 Hydroxy 6 phenylhexanoic acid; 3 Hydroxy 8 phenyloctanoic acid; 3 Hydroxy 5 phenylpentanoic acic; 4-aminobenzoate-glutamate; D-Arabitol; L Arabinitol; Acetaldehyde; N-Acetyl-D-glucosamine 1-phosphate; N-Acetyl-L-glutamate; R Acetoin; Acetamide; Adenine; Adenosine; D-Alanine; L-Alanine; D-Alanyl-D-alanine; Alginate 5 units of D mannuronate completelly acetylated; D-Allose; D Arabinose; L-Arabinose; Alpha-L-Arabinan (3 subunits); L-Arginine; L-Asparagine; Arsenite; Arsenate; L-Aspartate; Biotin; Butyrate (n-C4:0); Benzoate; Calcium; L-Carnosine; Cellobiose; Choline; Choline sulfate; Chorismate; Chsterol c; Citrate; Chloride; Carboxymycobactin T (R=8 carbon, final carbon is carboxyl group); CO2; Carbon monoxide; Co2+; L-Carnitine; Copper; L-Cysteine; Cytidine; Deoxyadenosine; Decanoate (n-C10:0); Deoxycytidine; Dextrin; Deoxyguanosine; Dihydroxyacetone; Deoxyinosine; Deoxyribose; Deoxyuridine; 1-deoxy-D-xylulose; Enterochelin; Ethanolamine; Formaldehyde; Fe2+; Iron (Fe3+); Fe(III)dicitrate; 2-3-dihydroxybenzoylserine trimer-Fe-III; Ferrypyoverdine P putida KT2440 specific; Fe-enterobactin; Folate; D-Fructose; D-Fructuronate; L-Fucose; Fumarate; D-Glucose 1-phosphate; Sn-Glycero-3-phosphocholine; Sn-Glycero-3-phosphoethanolamine; Glycerophosphoglycerol; Glycerophosphoserine; Beta D-Galactose; D-Galactose; D-Galactarate; D Galactarate; Galactomannan(n=4 repeat units mannose, alpha-1,4 man); Galactomannan(n=6 repeat units mannose, alpha-1,4 man); Galactitol; D-Galacturonate; D-Glucosamine 6-phosphate; D-Glucose; Glucomannan (n=4 repeat units, glc beta-1,4 man); Glucomannan (n=6 repeat units, glc beta-1,4 man); D Gluconate; D-Gluconate; D-Glucuronate; L-Glutamine; L-Glutamate; Beta-1,3/1,4-glucan (Barley, n=4, Glc beta1->3,4 Glc); Beta-1,3/1,4-glucan (Barley, n=6, Glc beta1->3,4 Glc); Glycine; D-Glyceraldehyde; Glycine betaine; Glycerol 2-phosphate; Glycerol 3-phosphate; Glycerol; Guanosine; Reduced glutathione; Guanine; Hydrogen; Hydrogen peroxide; H2O; Hydrogen sulfide; H+; Hydroxylamine; Bicarbonate; 3-[(3aS,4S,5R,7aS)-5-hydroxy-7a-methyl-1-oxo-octahydro-1H-indene-4-carboxylate; L-Histidine; Heptanoate; Hexanoate (n-C6:0); Hypoxanthine; Isobutanol; L-Idonate; L-Isoleucine; Indole 3 acetate; Indole; Myo-Inositol.
Boundary reactions, extracellular space, both ways: Inosine; Iron bound extracellular staphyloferrin A; Iron bound extracellular staphyloferrin B; Potassium; L-Lactate; Lactose; L-Leucine; Lipoate; Laminaribiose; L-Lysine; L-Lyxose; M-Xylene; D-Malate; L-Malate; Maltose; D-Mannose; Mannobiose (beta-1,4); Mannotriose (beta-1,4); Mannotetraose; Methanol; D-Methionine; L-Methionine; 1-O-methyl-Beta-D-glucuronate; L methionine R oxide; L Methionine S oxide; L-methionine-R-sulfoxide; L-Methionine Sulfoxide; Magnesium; Manganese; Molybdate; Methanesulfonate; Nitrogen; Nicotinamide; Ammonium; NMN; Nitrite; Nitrate; Nitric oxide; O2; Octadecenoate (n-C18:1); Octanoate (n-C8:0); Ornithine; Oxalate; P-methyltoluene; Phenylacetaldehyde; Phenylethyl alcohol; Phenethylamine; L-Phenylalanine; 7 Phenylheptanoic acid; 6 Phenylhexanoic acid; Protoheme; 8 Phenyloctanoic acid; 5 phenylvaleric acid; Phosphate; Pimelate; Propanoyl phosphate; Diphosphate; L-Proline; L-Prolinylglycine; O-Phospho-L-serine; Pentanoate; Putrescine; Pyoverdine P putida specific; Alpha-D-Ribose 5-phosphate; Raffinose; D-Ribose; Riboflavin C17H20N4O6; L-Rhamnose; Sulfur; Salicylate; Salmochelin-S2-Fe-III; Salmochelin-S4; Salmochelin-S4-Fe-III; Salmochelin-SX; D-Sorbitol; Selenate; D-Serine; L-Serine; Siroheme; Selenite; Sulfite; Sulfate; Spermidine; Staphyloferrin A; Staphyloferrin B; Succinate; Sucrose; D-tartrate; Taurine; Thiamin; L-Threonine; L-Threonine O-3-phosphate; Thymine; Thymidine; 2 4 6 Trinitrotoluene; Toluene; Trehalose; L-Tryptophan; Thiosulfate; L-Tyrosine; Undecaprenyl diphosphate; Undecaprenyl phosphate; UMP; Uracil; Urate; Urea; Uridine; L-Valine; Xanthine; Xylotriose; D-Xylose; Xylan (4 backbone units, 1 glcur side chain); Xylobiose; Zinc.